One subsystem of LPL_RA7 (Devlin-Moyer/macaw), a genome-scale metabolic model of Lactiplantibacillus plantarum WCFS1: 6 reactions and 7 genes.

reaction | equation | compartment | EC | gene rule | PMID
6-phosphofructokinase;6-phosphofructose kinase | ATP + beta-D-fructofuranose 6-phosphate => ADP + fructose 1,6-bisphosphate + H+ | system | 2.7.1.11 | lp_1898 | -
D-fructose-1,6-bisphosphate D-glyceraldehyde-3-phosphate-lyase (glycerone-phosphate-forming);fructose-bisphosphate aldolase;fructose bisphosphate aldolase;fructose-1,6-bisphosphate aldolase;fructose-1,6-biphosphate aldolase;fructose-1,6-phosphate aldolase | fructose 1,6-bisphosphate <=> glycerone phosphate + D-glyceraldehyde 3-phosphate | system | 4.1.2.13 | lp_0330 | -
transketolase;D-fructose 6-phosphate:D-glyceraldehyde-3-phosphate glycolaldehydetransferase | D-erythrose 4-phosphate + D-xylulose 5-phosphate <=> beta-D-fructofuranose 6-phosphate + D-glyceraldehyde 3-phosphate | system | 2.2.1.1 | lp_1083 or lp_3135 or lp_3538 | -
sedoheptulose-7-phosphate:D-glyceraldehyde-3-phosphate glycoaldehyde transferase;transketolase | Sedoheptulose7-phosphate + D-glyceraldehyde 3-phosphate <=> ribose-5-phosphate + D-xylulose 5-phosphate | system | 2.2.1.1 | lp_1083 or lp_3135 or lp_3538 | -
ribose-5-phosphate isomerase A;ribose 5-phosphate isomerase | ribose-5-phosphate <=> D-ribulose 5-phosphate | system | 5.3.1.6 | lp_0602 | -
ribulose phosphate 3-epimerase;ribulose-phosphate 3-epimerase;pentose-5-phosphate 3-epimerase | D-ribulose 5-phosphate <=> D-xylulose 5-phosphate | system | 5.1.3.1 | lp_1621 | -

Genes: lp_1898, lp_1083, lp_3135, lp_3538, lp_1621, lp_0330, lp_0602

Subsystem: formaldehyde assimilation II (RuMP Cycle)